One subsystem of Model Exported from COBRA Toolbox (hongzhonglu/yeast_GEM_multi_omics_analysis), a genome-scale metabolic model of Saccharomyces cerevisiae S288C: 19 reactions and 10 genes.

reaction | equation | compartment | EC | gene rule | PMID
acetyl-CoA ACP transacylase | acetyl-CoA + ACP1 <=> acetyl-ACP + CoA | cytoplasm | - | ACP1 [YKL192C] | -
acetyl-CoA carboxylase, reaction | acetyl-CoA + ATP + bicarbonate => ADP + H+ + malonyl-CoA + phosphate | cytoplasm | - | BPL1 [YDL141W] and ACC1 [YNR016C] | -
fatty-acyl-CoA synthase (n-C16:0CoA) | acetyl-CoA + 21 H+ + 7 malonyl-CoA + 14 NADPH => 7 CO2 + 7 CoA + 7 H2O + 14 NADP(+) + palmitoyl-CoA | cytoplasm | - | FAS1 [YKL182W] and FAS2 [YPL231W] | -
fatty-acyl-CoA synthase (n-C18:0CoA) | acetyl-CoA + 24 H+ + 8 malonyl-CoA + 16 NADPH => 8 CO2 + 8 CoA + 8 H2O + 16 NADP(+) + stearoyl-CoA | cytoplasm | - | FAS1 [YKL182W] and FAS2 [YPL231W] | -
fatty-acid--CoA ligase (dodecanoate), ER membrane | CoA + ATP + laurate <=> lauroyl-CoA + AMP + diphosphate | cytoplasm | - | FAA1 [YOR317W] | -
fatty-acid--CoA ligase (tetradecanoate), ER membrane | CoA + ATP + myristate <=> myristoyl-CoA + AMP + diphosphate | cytoplasm | - | FAA4 [YMR246W] or FAA1 [YOR317W] | -
fatty-acid--CoA ligase (hexadecanoate), ER membrane | CoA + ATP + palmitate <=> palmitoyl-CoA + AMP + diphosphate | cytoplasm | - | FAA4 [YMR246W] or FAA1 [YOR317W] | -
fatty-acid--CoA ligase (hexadecenoate), ER membrane | CoA + ATP + palmitoleate <=> palmitoleoyl-CoA(4-) + AMP + diphosphate | cytoplasm | - | FAA4 [YMR246W] or FAA1 [YOR317W] | -
fatty-acid--CoA ligase (octadecanoate), ER membrane | CoA + ATP + stearate <=> stearoyl-CoA + AMP + diphosphate | cytoplasm | - | FAA4 [YMR246W] or FAA1 [YOR317W] | -
fatty-acid--CoA ligase (octadecenoate), ER membrane | CoA + ATP + oleate <=> oleoyl-CoA + AMP + diphosphate | cytoplasm | - | FAA4 [YMR246W] or FAA1 [YOR317W] | -
fatty-acid--CoA ligase (dodecanoate), lipid particle | CoA + ATP + laurate <=> diphosphate + AMP + lauroyl-CoA | cytoplasm | - | FAA1 [YOR317W] | -
fatty-acid--CoA ligase (tetradecanoate), lipid particle | CoA + ATP + myristate <=> diphosphate + AMP + myristoyl-CoA | cytoplasm | - | FAA4 [YMR246W] or FAA1 [YOR317W] | -
fatty-acid--CoA ligase (hexadecanoate), lipid particle | CoA + ATP + palmitate <=> diphosphate + AMP + palmitoyl-CoA | cytoplasm | - | FAA4 [YMR246W] or FAA1 [YOR317W] | -
fatty-acid--CoA ligase (hexadecenoate), lipid particle | CoA + ATP + palmitoleate <=> diphosphate + AMP + palmitoleoyl-CoA(4-) | cytoplasm | - | FAA4 [YMR246W] or FAA1 [YOR317W] | -
fatty-acid--CoA ligase (octadecanoate), lipid particle | CoA + ATP + stearate <=> diphosphate + AMP + stearoyl-CoA | cytoplasm | - | FAA4 [YMR246W] or FAA1 [YOR317W] | -
fatty-acid--CoA ligase (octadecenoate), lipid particle | CoA + ATP + oleate <=> diphosphate + AMP + oleoyl-CoA | cytoplasm | - | FAA4 [YMR246W] or FAA1 [YOR317W] | -
fatty-acid--CoA ligase (cerotic acid), cell envelope | ATP + CoA + cerotic acid <=> AMP + diphosphate + hexacosanoyl-CoA | cytoplasm | - | FAA3 [YIL009W] | -
fatty-acid--CoA ligase (cerotic acid), ER membrane | CoA + ATP + cerotic acid <=> hexacosanoyl-CoA + AMP + diphosphate | cytoplasm | - | FAT1 [YBR041W] | -
long-chain-fatty-acid---CoA ligase | ATP + CoA + (9Z,12Z)-octadecadienoate => AMP + diphosphate + trans-2,cis-9-octadecadienoyl-CoA | cytoplasm | - | FAA1 [YOR317W] or FAA2 [YER015W] or FAA4 [YMR246W] or FAA3 [YIL009W] | -

Subsystem: Fatty acid biosynthesis